One subsystem of SRR9220361.asm1 (Gibbons-Lab/2021_microbiome_course_data), a genome-scale metabolic model of an organism or community that the file does not name: 15 reactions and 10 genes.
The model file names no subsystems; reactions are grouped by the subsystem or pathway that their identifiers have in BiGG, VMH, KEGG or MetaCyc, so a group may be only a fragment of its pathway.

reaction | equation | compartment | EC | gene rule | PMID
DGTP:pyruvate 2-O-phosphotransferase, cytosol | DGDP + H+ + Phosphoenolpyruvate → DGTP + Pyruvate | cytosol | 2.7.1.40 | k141_19_1 | -
ANTDR | ATP + Reduced FMN → DATP + FMN C17H19N4O9P + H2O | cytosol | - | k141_125_2 | -
AP3S | ADP + ATP + 4 H+ → P1,P3-Bis(5-adenosyl) triphosphate + Diphosphate | cytosol | - | k141_122_1 | -
TPHAP | H2O + P1,P3-Bis(5-adenosyl) triphosphate → ADP + AMP + 5 H+ | cytosol | - | - | -
ATAH_1 | Allantoate + H2O ⇌ (-)-Ureidoglycolate + Urea | cytosol | - | k141_58_26 | -
Deoxyadenosine kinase | ATP + Deoxyadenosine → ADP + DAMP + H+ | cytosol | 2.7.1.145, 2.7.1.74, 2.7.1.76 | k141_62_57 | -
Deoxyguanosine kinase | ATP + Deoxyguanosine → ADP + DGMP + H+ | cytosol | 2.7.1.113, 2.7.1.145, 2.7.1.74 | k141_62_57 or k141_69_17 | -
GDPDPKE | ATP + GTP + 6 H+ → AMP + PppGpp | cytosol | - | k141_194_38 or k141_200_28 | -
GDTPR | H2O + PppGpp → 8 H+ + Phosphate + Guanosine 3',5'-bis(diphosphate) | cytosol | - | k141_194_38 | -
PPGPPDPE | H2O + PppGpp → GTP + 7 H+ + Diphosphate | cytosol | - | k141_200_28 | -
Ribosylpyrimidine nucleosidase | Guanosine + H2O → Guanine + D-Ribose | cytosol | 3.2.2.1, 3.2.2.8 | k141_95_4 | -
Nucleoside diphosphate kinase  ATPIDP | ATP + IDP ⇌ ADP + ITP | cytosol | 2.7.4.6 | k141_163_37 | -
R1PI | 2-Deoxy-D-ribose 1-phosphate + 2 H+ ⇌ 2-deoxy-alpha-D-ribose 1-phosphate | cytosol | - | - | -
RNTR2_2 | Reduced FMN + GTP → DGTP + FMN C17H19N4O9P + H2O | cytosol | - | k141_125_2 | -
DATP:pyruvate O2-phosphotransferase Purine metabolism EC:2.7.1.40 | DADP + H+ + Phosphoenolpyruvate → DATP + Pyruvate | cytosol | 2.7.1.40 | k141_19_1 | -

Subsystem: Purine metabolism